Glycerolipid metabolism in Staphylococcus aureus subsp. aureus ST398
Subsystem of 523796.83 (emmamglass/PATHGENN), a genome-scale metabolic model of Staphylococcus aureus subsp. aureus ST398. It holds 9 reactions and 17 genes.
The model file names no subsystems; reactions are grouped by the subsystem or pathway that their identifiers have in BiGG, VMH, KEGG or MetaCyc, so a group may be only a fragment of its pathway.
Gene identifiers with a prefix, such as sud:ST398NM01_2721, appear to be sequence matches in KEGG and can belong to other species.

- Triglyceride + H2O <=> 1,2-Diacyl-sn-glycerol + Fatty acid + H+ in the cytosol. Triacylglycerol acylhydrolase (EC 3.1.1.3), encoded by sud:ST398NM01_2721 or sud:ST398NM01_0333.
- D-Glyceraldehyde + H2O + NAD => Glycerate + NADH + 2 H+ in the cytosol. D-Glyceraldehyde:Nad+ Oxidoreductase (EC 1.2.1.3), encoded by sud:ST398NM01_0181 or sar:SAR2013 or sud:ST398NM01_2164.
- 1,2-Diacyl-sn-glycerol + H2O <=> Carboxylic acid + Glyceride + H+ in the cytosol. Diacylglycerol Acylhydrolase (EC 3.1.1.3, 3.1.1.79), encoded by sud:ST398NM01_2721 or sud:ST398NM01_0333.
- H2O + Glyceride <=> Carboxylic acid + H+ + Glycerol in the cytosol. Monoacylglycerol Acylhydrolase (EC 3.1.1.23, 3.1.1.79), encoded by dmt:DESME_01210 or thb:N186_08475 or snl:BJD96_10735.
- ATP + Glycerol <=> ADP + H+ + Glycerol-3-phosphate in the cytosol. ATP:glycerol 3-phosphotransferase (EC 2.7.1.30), encoded by sud:ST398NM01_1302.
- Diglucosyl-diacylglycerol + Phosphatidylglycerol <=> Glycerophosphoglycoglycerolipid + 1,2-Diacyl-sn-glycerol in the cytosol. Phosphatidylglycerol:Membrane-Derived-Oligosaccharide-D-Glucose Glycerophosphotransferase (EC 2.7.8.20), encoded by orn:DV701_17895 or sau:SA0674.
- ATP + 1,2-Diacyl-sn-glycerol <=> ADP + H+ + 1,2-diacyl-sn-glycerol 3-phosphate in the cytosol. ATP:1,2-diacylglycerol 3-phosphotransferase (EC 2.7.1.107), encoded by pswu:SY83_10295 or apr:Apre_0330 or sud:ST398NM01_1991.
- UDP-glucose + 1,2-Diacyl-sn-glycerol <=> Glcbeta1->3acyl2Gro + UDP in the cytosol. UDPglucose:1,2-diacylglycerol 3-D-glucosyltransferase (EC 2.4.1.157, 2.4.1.336), encoded by mpz:Marpi_0366 or sam:MW0898 or mbf:BHV42_03375.
- UDP-glucose + Glcbeta1->3acyl2Gro <=> Diglucosyl-diacylglycerol + UDP in the cytosol. Diglucosyl diacylglycerol synthase (EC 2.4.1.-, 2.4.1.315), encoded by sam:MW0898.

Genes: sud:ST398NM01_2721, sud:ST398NM01_0333, sud:ST398NM01_0181, sar:SAR2013, sud:ST398NM01_2164, orn:DV701_17895, sau:SA0674, dmt:DESME_01210, thb:N186_08475, snl:BJD96_10735, pswu:SY83_10295, apr:Apre_0330, sud:ST398NM01_1991, mpz:Marpi_0366, sam:MW0898, mbf:BHV42_03375, sud:ST398NM01_1302